Path2Models BMID000000142432: Benzoate degradation
Organism: Mycobacterium intracellulare (strain ATCC 13950 / DSM 43223 / JCM 6384 / NCTC 13025 / 3600)
14 reactions and 56 genes.
The model assigns no subsystems; reactions are grouped by the KEGG pathway of their KEGG reaction, so a group may be only a fragment of its pathway. Arrows are two-way because the pipeline did not curate directions.

1. (S)-3-Hydroxybutanoyl-CoA hydro-lyase (MNXR1863_i), EC 4.2.1.-, 4.2.1.116, 4.2.1.17, 4.2.1.55
   H2O + crotonoyl-CoA(4-) ⇌ (S)-3-hydroxybutanoyl-CoA(4-)  (intracellular)
   Genes: OCU_RS26265 or echA20 or OCU_RS27735 or OCU_RS27850 or OCU_RS29210 or OCU_RS29445 or OCU_RS29725 or OCU_RS30405 or OCU_RS30410 or OCU_RS30840 or OCU_RS31765 or OCU_RS33640 or OCU_RS34575 or OCU_RS40250 or OCU_RS41510 or OCU_RS42075 or OCU_RS43145 or OCU_RS46195 or OCU_RS46205 or OCU_RS46390 or OCU_RS47150 or OCU_RS48590
   KEGG R03026

2. (S)-3-Hydroxybutanoyl-CoA:NADP+ oxidoreductase (MNXR5688_i), EC 1.1.1.157, 1.1.1.35
   H(+) + acetoacetyl-CoA(4-) + NADPH ⇌ (S)-3-hydroxybutanoyl-CoA(4-) + NADP(+)  (intracellular)
   Genes: OCU_RS47085 or OCU_RS29210
   KEGG R01976

3. Acetyl-CoA:acetyl-CoA C-acetyltransferase (MNXR341_i), EC 2.3.1.16, 2.3.1.9
   CoA + acetoacetyl-CoA(4-) ⇌ 2 acetyl-CoA(4-)  (intracellular)
   Genes: fadA6 or OCU_RS27595 or OCU_RS27700 or OCU_RS28575 or OCU_RS29205 or OCU_RS29495 or OCU_RS29670 or OCU_RS30425 or OCU_RS31565 or OCU_RS31760 or OCU_RS31900 or OCU_RS32945 or OCU_RS33085 or OCU_RS35270 or OCU_RS37965 or OCU_RS43315 or OCU_RS48375
   KEGG R00238

4. acetaldehyde:NAD+ oxidoreductase (CoA-acetylating) (MNXR353_i), EC 1.2.1.10
   H(+) + NADH(2-) + acetyl-CoA(4-) ⇌ CoA + acetaldehyde + NAD(+)  (intracellular)
   Genes: OCU_RS27650 or OCU_RS32345
   KEGG R00228

5. 4-hydroxy-2-oxopentanoate pyruvate-lyase (acetaldehyde-forming) (MNXR2997_i), EC 4.1.3.39
   pyruvate + acetaldehyde ⇌ 4-hydroxy-2-oxopentanoate  (intracellular)
   Genes: dmpG or dmpG
   KEGG R00750

6. R02601 (MNXR3976_i), EC 4.2.1.-, 4.2.1.80
   H2O + 2-Hydroxy-2,4-pentadienoate ⇌ 4-hydroxy-2-oxopentanoate  (intracellular)
   Genes: OCU_RS27645 or OCU_RS32420
   KEGG R02601

7. R05582 (MNXR59883_i), EC 1.1.1.-
   H(+) + NADH(2-) + 2-ketocyclohexane-1-carboxyl-CoA ⇌ 2-hydroxy-cyclohexane-1-carboxyl-CoA + NAD(+)  (intracellular)
   Genes: OCU_RS43420
   KEGG R05582

8. 2-Hydroxymuconate semialdehyde:NAD+ 6-oxidoreductase (MNXR55632_i), EC 1.2.1.-, 1.2.1.32, 1.2.1.85
   2-Hydroxymuconate semialdehyde + H2O + NAD(+) ⇌ H(+) + NADH(2-) + (3E)-2-oxohex-3-enedioate  (intracellular)
   Genes: OCU_RS32435
   KEGG R02762

9. R03966 (MNXR59574_i), EC 5.3.2.-, 5.3.2.6
   (3E)-2-oxohex-3-enedioate ⇌ (3E)-2-oxohex-3-enedioate  (intracellular)
   Genes: OCU_RS32430
   KEGG R03966

10. Protocatechuate:oxygen 3,4-oxidoreductase (decyclizing) (MNXR4119_i), EC 1.13.11.3
   2 H(+) + 3-carboxy-cis,cis-muconate(3-) ⇌ 3,4-dihydroxybenzoate + dioxygen  (intracellular)
   Genes: OCU_RS41160 or pcaH
   KEGG R01631

11. 2,3-Dihydroxybenzoate:oxygen 3,4-oxidoreductase (decyclizing) (MNXR56730_i), EC 1.13.11.14
   H(+) + 3-Carboxy-2-hydroxymuconate semialdehyde ⇌ dioxygen + 2,3-dihydroxybenzoate  (intracellular)
   Genes: OCU_RS32415
   KEGG R01507

12. 2-Carboxy-2,5-dihydro-5-oxofuran-2-acetate lyase (decyclizing) (MNXR3655_i), EC 5.5.1.2
   H(+) + 3-carboxy-cis,cis-muconate(3-) ⇌ 2-(carboxylatomethyl)-5-oxo-2,5-dihydro-2-furoate(2-)  (intracellular)
   Genes: OCU_RS41155
   KEGG R03307

13. 4-Carboxymuconolactone carboxy-lyase (MNXR228_i), EC 4.1.1.44
   H(+) + 2-(carboxylatomethyl)-5-oxo-2,5-dihydro-2-furoate(2-) ⇌ CO(2) + 5-oxo-4,5-dihydro-2-furylacetate  (intracellular)
   Genes: OCU_RS28005 or OCU_RS28945 or OCU_RS41420
   KEGG R03470

14. 4-carboxymethylbut-3-en-4-olide enol-lactonohydrolase (MNXR4008_i), EC 3.1.1.24
   H2O + 5-oxo-4,5-dihydro-2-furylacetate ⇌ H(+) + 3-oxoadipate  (intracellular)
   Genes: OCU_RS48610
   KEGG R02991

Genes: OCU_RS26265, echA20, OCU_RS27735, OCU_RS27850, OCU_RS29210, OCU_RS29445, OCU_RS29725, OCU_RS30405, OCU_RS30410, OCU_RS30840, OCU_RS31765, OCU_RS33640, OCU_RS34575, OCU_RS40250, OCU_RS41510, OCU_RS42075, OCU_RS43145, OCU_RS46195, OCU_RS46205, OCU_RS46390, OCU_RS47150, OCU_RS48590, fadA6, OCU_RS27595, OCU_RS27700, OCU_RS28575, OCU_RS29205, OCU_RS29495, OCU_RS29670, OCU_RS30425, OCU_RS31565, OCU_RS31760, OCU_RS31900, OCU_RS32945, OCU_RS33085, OCU_RS35270, OCU_RS37965, OCU_RS43315, OCU_RS48375, dmpG, OCU_RS27645, OCU_RS32420, OCU_RS41160, pcaH, OCU_RS41155, OCU_RS28005, OCU_RS28945, OCU_RS41420, OCU_RS43420, OCU_RS47085, OCU_RS48610, OCU_RS32415, OCU_RS32430, OCU_RS32435, OCU_RS27650, OCU_RS32345